# De Novo Triacylglycerol Biosynthesis TG(i-21:0/i-12:0/i-18:0) (SMP0041254, PW042158)

Organism: Homo sapiens
Category: Metabolic

## Summary
A triglyceride (TG, triacylglycerol, TAG, or triacylglyceride) is an ester derived from glycerol and three fatty acids. Triglycerides are the main constituents of body fat in humans and other animals, as well as vegetable fat. They are also present in the blood to enable the bidirectional transference of adipose fat and blood glucose from the liver, and are a major component of human skin oils. (Wikipedia) De novo biosynthesis of triglycerides is also known as the phosphatidic acid pathway, and it is mainly associated with the liver and adipose tissue. All membrane-localized enzymes are coloured dark green in the image. First, dihydroxyacetone phosphate (or glycerone phosphate) from glycolysis is used by the cytosolic enzyme glycerol-3-phosphate dehydrogenase [NAD(+)] to synthesize sn-glycerol 3-phosphate. Second, the mitochondrial outer membrane enzyme glycerol-3-phosphate acyltransferase esterifies an acyl-group to the sn-1 position of sn-glycerol 3-phosphate to form 1-acyl-sn-glycerol 3-phosphate (lysophosphatidic acid or LPA). The next three steps are localized to the endoplasmic reticulum membrane. The enzyme 1-acyl-sn-glycerol-3-phosphate acyltransferase converts LPA into phosphatidic acid (1,2-diacyl-sn-glycerol 3-phosphate) by esterifying an acyl-group to the sn-2 position of the glycerol backbone. Next, magnesium-dependent phosphatidate phosphatase catalyzes the conversion of phosphatidic acid into diacylglycerol. Last, the enzyme diacylglycerol O-acyltransferase synthesizes triacylglycerol from diacylglycerol and a fatty acyl-CoA.

## Proteins
Glycerol-3-phosphate acyltransferase 1, mitochondrial (GPAM, Q9HCL2); Glycerol-3-phosphate dehydrogenase [NAD(+)], cytoplasmic (GPD1, P21695); 1-acyl-sn-glycerol-3-phosphate acyltransferase alpha (AGPAT1, Q99943); Diacylglycerol O-acyltransferase 1 (DGAT1, O75907); Phosphatidate phosphatase LPIN1 (LPIN1, Q14693)

## Metabolites
Coenzyme A; DG(i-21:0/i-12:0/0:0); Dihydroxyacetone phosphate; Glycerol 3-phosphate; Hydrogen Ion; Isododecanoyl-CoA; Isoheneicosanoyl-CoA; Isooctadecanoyl-CoA; LPA(i-21:0/0:0); NAD; NADH; PA(i-21:0/i-12:0); Phosphate; TG(i-21:0/i-12:0/i-18:0); Water

## Reactions
1. NADH + Dihydroxyacetone phosphate + Hydrogen Ion => NAD + Glycerol 3-phosphate; enzyme: Glycerol-3-phosphate dehydrogenase [NAD(+)], cytoplasmic (GPD1)
2. Isoheneicosanoyl-CoA + Glycerol 3-phosphate => Coenzyme A + LPA(i-21:0/0:0); enzyme: Glycerol-3-phosphate acyltransferase 1, mitochondrial (GPAM)
3. Isododecanoyl-CoA + LPA(i-21:0/0:0) => Coenzyme A + PA(i-21:0/i-12:0); enzyme: 1-acyl-sn-glycerol-3-phosphate acyltransferase alpha (AGPAT1)
4. Water + PA(i-21:0/i-12:0) => DG(i-21:0/i-12:0/0:0) + Phosphate; enzyme: Phosphatidate phosphatase LPIN1 (LPIN1)
5. DG(i-21:0/i-12:0/0:0) + Isooctadecanoyl-CoA => Coenzyme A + TG(i-21:0/i-12:0/i-18:0); enzyme: Diacylglycerol O-acyltransferase 1 (DGAT1)

## Linked pathways
Glycolysis via Dihydroxyacetone phosphate

## References
PMID 18238778, PMID 21873652, PMID 16214399, PMID 8944226, PMID 24549054, PMID 7772607, PMID 14702039, PMID 17974005